KBase model GCF_000017805.1: Phenylalanine, tyrosine and tryptophan biosynthesis
Organism: Roseiflexus castenholzii DSM 13941
19 reactions and 19 genes.
The model file names no subsystems; reactions are grouped by the subsystem or pathway that their identifiers have in BiGG, VMH, KEGG or MetaCyc, so a group may be only a fragment of its pathway.

- ATP + Shikimate ⇌ ADP + H+ + 3-phosphoshikimate in the cytosol. ATP:shikimate 3-phosphotransferase (EC 2.7.1.71), encoded by RCAS_RS00490.
- Phosphoenolpyruvate + 3-phosphoshikimate ⇌ Phosphate + 5-O--1-Carboxyvinyl-3-phosphoshikimate in the cytosol. Phosphoenolpyruvate:3-phosphoshikimate 5-O-(1-carboxyvinyl)-transferase (EC 2.5.1.19), encoded by RCAS_RS07575.
- 5-O--1-Carboxyvinyl-3-phosphoshikimate → Phosphate + Chorismate in the cytosol. 5-O-(1-Carboxyvinyl)-3-phosphoshikimate phosphate-lyase (chorismate-forming) (EC 4.2.3.5), encoded by RCAS_RS19870.
- L-Glutamine + Chorismate → Pyruvate + L-Glutamate + H+ + Anthranilate in the cytosol. Chorismate pyruvate-lyase (amino-accepting) (EC 4.1.3.27), encoded by RCAS_RS11080 and RCAS_RS11075.
- Anthranilate + PRPP → PPi + H+ + N-5-phosphoribosyl-anthranilate in the cytosol. N-(5-Phospho-D-ribosyl)anthranilate:pyrophosphate phosphoribosyl-transferase (EC 2.4.2.18), encoded by RCAS_RS11065.
- N-5-phosphoribosyl-anthranilate ⇌ 1-(2-carboxyphenylamino)-1-deoxyribulose 5-phosphate in the cytosol. N-(5-Phospho-beta-D-ribosyl)anthranilate ketol-isomerase (EC 5.3.1.24), encoded by RCAS_RS22860.
- H+ + 1-(2-carboxyphenylamino)-1-deoxyribulose 5-phosphate → H2O + CO2 + Indoleglycerol phosphate in the cytosol. 1-(2-Carboxyphenylamino)-1-deoxy-D-ribulose-5-phosphate carboxy-lyase(cyclizing) (EC 4.1.1.48), encoded by RCAS_RS14750.
- Indoleglycerol phosphate ⇌ Glyceraldehyde3-phosphate + indol in the cytosol. (1S,2R)-1-C-(indol-3-yl)glycerol 3-phosphate D-glyceraldehyde-3-phosphate-lyase (EC 4.1.2.8, 4.2.1.20), encoded by RCAS_RS14255 and RCAS_RS09990.
- L-Serine + indol → H2O + L-Tryptophan in the cytosol. L-serine hydro-lyase (adding indole; L-tryptophan-forming) (EC 4.2.1.122, 4.2.1.20), encoded by RCAS_RS14255 and RCAS_RS09990.
- Chorismate → Prephenate in the cytosol. Chorismate pyruvatemutase (EC 5.4.99.5), encoded by RCAS_RS16085.
- NAD + Prephenate → NADH + CO2 + p-hydroxyphenylpyruvate in the cytosol. Prephenate:NAD+ oxidoreductase(decarboxylating) (EC 1.3.1.12), encoded by RCAS_RS15470.
- NADP + Prephenate → NADPH + CO2 + p-hydroxyphenylpyruvate in the cytosol. Prephenate:NADP+ oxidoreductase(decarboxylating) (EC 1.3.1.13), encoded by RCAS_RS15470.
- H+ + Prephenate → H2O + CO2 + Phenylpyruvate in the cytosol. prephenate hydro-lyase (decarboxylating; phenylpyruvate-forming) (EC 4.2.1.51, 4.2.1.91), encoded by RCAS_RS07955.
- Oxaloacetate + Pretyrosine ⇌ L-Aspartate + Prephenate in the cytosol. L-arogenate:2-oxoglutarate aminotransferase (EC 2.6.1.57, 2.6.1.78), encoded by RCAS_RS15490.
- NH3 + Chorismate → H2O + Pyruvate + H+ + Anthranilate in the cytosol. chorismate pyruvate-lyase (amino-accepting; anthranilate-forming) (EC 4.1.3.27), encoded by RCAS_RS11080 and RCAS_RS11075.
- NADP + Shikimate ⇌ NADPH + H+ + 3-Dehydroshikimate in the cytosol. Shikimate:NADP+ 3-oxidoreductase (EC 1.1.1.25, 1.1.1.282), encoded by RCAS_RS17625.
- H2O + Phosphoenolpyruvate + D-Erythrose4-phosphate → Phosphate + DAHP in the cytosol. Phosphoenolpyruvate:D-erythrose-4-phosphate C-(1-carboxyvinyl)transferase (phosphate hydrolysing, 2-carboxy-2-oxoethyl-forming) (EC 2.5.1.54, 4.1.2.15), encoded by RCAS_RS13220 and RCAS_RS16090.
- DAHP → Phosphate + 5-Dehydroquinate in the cytosol. 2-Dehydro-3-deoxy-D-arabino-heptonate 7-phosphate phosphate-lyase (cyclyzing) (EC 4.2.3.4), encoded by RCAS_RS00500.
- 5-Dehydroquinate → H2O + 3-Dehydroshikimate in the cytosol. 3-Dehydroquinate hydro-lyase (EC 4.2.1.10), encoded by RCAS_RS19340.

Genes: RCAS_RS14255, RCAS_RS09990, RCAS_RS00490, RCAS_RS15470, RCAS_RS00500, RCAS_RS11080, RCAS_RS11075, RCAS_RS16085, RCAS_RS17625, RCAS_RS07955, RCAS_RS19870, RCAS_RS15490, RCAS_RS22860, RCAS_RS11065, RCAS_RS07575, RCAS_RS19340, RCAS_RS13220, RCAS_RS16090, RCAS_RS14750